Organism: Rattus norvegicus
Category: Metabolic

Description
A triglyceride (TG, triacylglycerol, TAG, or triacylglyceride) is an ester derived from glycerol and three fatty acids. Triglycerides are the main constituents of body fat in humans and other animals, as well as vegetable fat. They are also present in the blood to enable the bidirectional transference of adipose fat and blood glucose from the liver, and are a major component of human skin oils (Wikipedia). De novo biosynthesis of triglycerides is also known as the phosphatidic acid pathway, and it is mainly associated with the liver and adipose tissue. All membrane-localized enzymes are coloured dark green in the image. First, dihydroxyacetone phosphate (or glycerone phosphate) from glycolysis is used by the cytosolic enzyme glycerol-3-phosphate dehydrogenase [NAD(+)] to synthesize sn-glycerol 3-phosphate. Second, the mitochondrial outer membrane enzyme glycerol-3-phosphate acyltransferase esterifies an acyl-group to the sn-1 position of sn-glycerol 3-phosphate to form 1-acyl-sn-glycerol 3-phosphate (lysophosphatidic acid or LPA). The next three steps are localized to the endoplasmic reticulum membrane. The enzyme 1-acyl-sn-glycerol-3-phosphate acyltransferase converts LPA into phosphatidic acid (1,2-diacyl-sn-glycerol 3-phosphate) by esterifying an acyl-group to the sn-2 position of the glycerol backbone. Next, magnesium-dependent phosphatidate phosphatase catalyzes the conversion of phosphatidic acid into diacylglycerol. Last, the enzyme diacylglycerol O-acyltransferase synthesizes triacylglycerol from diacylglycerol and a fatty acyl-CoA.

Reactions
1. NADH + Dihydroxyacetone phosphate + Hydrogen Ion => NAD + Glycerol 3-phosphate; catalysed by Glycerol-3-phosphate dehydrogenase [NAD(+)], cytoplasmic (Gpd1l)
2. alpha-Linolenoyl-CoA + Glycerol 3-phosphate => Coenzyme A + LPA(18:3(9Z,12Z,15Z)/0:0); catalysed by Glycerol-3-phosphate acyltransferase 2, mitochondrial (Gpat2)
3. Transport: LPA(18:3(9Z,12Z,15Z)/0:0) [Mitochondrial Outer Membrane] => LPA(18:3(9Z,12Z,15Z)/0:0) [Endoplasmic Reticulum Membrane]
4. alpha-Linolenoyl-CoA + LPA(18:3(9Z,12Z,15Z)/0:0) => Coenzyme A + PA(18:3(9Z,12Z,15Z)/18:3(9Z,12Z,15Z)); catalysed by 1-acylglycerol-3-phosphate O-acyltransferase 1
5. Water + PA(18:3(9Z,12Z,15Z)/18:3(9Z,12Z,15Z)) => DG(18:3(9Z,12Z,15Z)/18:3(9Z,12Z,15Z)/0:0) + Phosphate; catalysed by Lipin 2
6. Nervonoyl-CoA + DG(18:3(9Z,12Z,15Z)/18:3(9Z,12Z,15Z)/0:0) => Coenzyme A + TG(18:3(9Z,12Z,15Z)/18:3(9Z,12Z,15Z)/24:1(15Z)); catalysed by Diacylglycerol O-acyltransferase (Dgat1)

Linked pathways
Glycolysis via Dihydroxyacetone phosphate

Proteins
Glycerol-3-phosphate dehydrogenase [NAD(+)] (Gpd1l, D3ZAP9); Glycerol-3-phosphate acyltransferase 2, mitochondrial (Gpat2, D3ZI76); 1-acylglycerol-3-phosphate O-acyltransferase 1; Lipin 2; Diacylglycerol O-acyltransferase 1 (Dgat1, Q9ERM3)

Metabolites
Coenzyme A; DG(18:3(9Z,12Z,15Z)/18:3(9Z,12Z,15Z)/0:0); Dihydroxyacetone phosphate; Glycerol 3-phosphate; Hydrogen Ion; LPA(18:3(9Z,12Z,15Z)/0:0); NAD; NADH; Nervonoyl-CoA; PA(18:3(9Z,12Z,15Z)/18:3(9Z,12Z,15Z)); Phosphate; TG(18:3(9Z,12Z,15Z)/18:3(9Z,12Z,15Z)/24:1(15Z)); Water; alpha-Linolenoyl-CoA

Pathway: De Novo Triacylglycerol Biosynthesis TG(18:3(9Z,12Z,15Z)/18:3(9Z,12Z,15Z)/24:1(15Z)) (SMP0091113, PW092133)